One subsystem of GCA_003697165.2 (dienerlab/2026_strain_course), a genome-scale metabolic model of an organism or community that the file does not name: 51 reactions and 7 genes.

1. sn-Glycerol-3-phosphate:NAD+ 2-oxidoreductase, EC 1.1.1.94
   H+ + NADH + Glycerone-phosphate => NAD + Glycerol-3-phosphate  (cytosol)
   Genes: CP033092_2_96
   KEGG R00842; MetaNetX MNXR99876

2. Acyl-CoA:sn-glycerol-3-phosphate 2-O-acyltransferase, EC 2.3.1.15
   Glycerol-3-phosphate + Acyl-CoA => CoA + 2-Acyl-sn-glycerol 3-phosphate  (cytosol)
   Genes: CP033092_2_4241 or CP033092_2_641
   KEGG R06872; MetaNetX MNXR110603

3. Acyl-CoA:2-acyl-sn-glycerol-3-phosphate O-acyltransferase, EC 2.3.1.51
   Acyl-CoA + 2-Acyl-sn-glycerol 3-phosphate => H+ + CoA + 1,2-diacyl-sn-glycerol 3-phosphate  (cytosol)
   Genes: CP033092_2_4424 or CP033092_2_689
   KEGG R02242; MetaNetX MNXR107401

4. CTP:phosphatidate cytidyltransferase, EC 2.7.7.41
   CTP + 1,2-diacyl-sn-glycerol 3-phosphate <=> PPi + H+ + CDP-diacylglycerol  (cytosol)
   Genes: CP033092_2_2422 or CP033092_2_3594
   KEGG R01799; MetaNetX MNXR107177

5. glycerol-3-phosphate acyltransferase (C12:0), EC 2.3.1.15
   Glycerol-3-phosphate + Dodecanoyl-ACP => ACP + 1-dodecanoyl-sn-glycerol 3-phosphate  (cytosol)
   Genes: CP033092_2_4241 or CP033092_2_641

6. 1-tetradecanoyl-sn-glycerol 3-phosphate O-acyltransferase (n-C14:0), EC 2.3.1.51
   H+ + Myristoyl-ACP + 1-tetradecanoyl-sn-glycerol 3-phosphate <=> ACP + 1,2-ditetradecanoyl-sn-glycerol 3-phosphate  (cytosol)
   Genes: CP033092_2_4424 or CP033092_2_689
   MetaNetX MNXR120588

7. glycerol-3-phosphate acyltransferase (C14:0), EC 2.3.1.15
   Glycerol-3-phosphate + Myristoyl-ACP <=> ACP + 1-tetradecanoyl-sn-glycerol 3-phosphate  (cytosol)
   Genes: CP033092_2_4241 or CP033092_2_641
   MetaNetX MNXR120583

8. myristoyl-1-acylglycerol-3-phosphate O-acyltransferase, EC 2.3.1.51
   H+ + Myristoyl-CoA + 1-tetradecanoyl-sn-glycerol 3-phosphate => CoA + 1,2-ditetradecanoyl-sn-glycerol 3-phosphate  (cytosol)
   Genes: CP033092_2_4424 or CP033092_2_689
   MetaNetX MNXR120587

9. CDP-diacylglycerol synthetase (n-C14:0), EC 2.7.7.41
   CTP + 1,2-ditetradecanoyl-sn-glycerol 3-phosphate => PPi + H+ + CDP-1,2-ditetradecanoylglycerol  (cytosol)
   Genes: CP033092_2_2422 or CP033092_2_3594

10. 1-tetradecanoyl-sn-glycerol 3-phosphate O-acyltransferase (n-C12:0), EC 2.3.1.51
   H+ + Dodecanoyl-ACP + 1-dodecanoyl-sn-glycerol 3-phosphate => ACP + 1,2-didodecanoyl-sn-glycerol 3-phosphate  (cytosol)
   Genes: CP033092_2_4424 or CP033092_2_689

11. CDP-diacylglycerol synthetase (n-C12:0), EC 2.7.7.41
   CTP + 1,2-didodecanoyl-sn-glycerol 3-phosphate => PPi + H+ + CDP-1,2-didodecanoylglycerol  (cytosol)
   Genes: CP033092_2_2422 or CP033092_2_3594

12. glycerol-3-phosphate acyltransferase (C14:1), EC 2.3.1.15
   H+ + Glycerol-3-phosphate + Tetradecenoyl-ACP => ACP + 1-tetradec-7-enoyl-sn-glycerol 3-phosphate  (cytosol)
   Genes: CP033092_2_4241 or CP033092_2_641

13. 1-tetradec-7-enoyl-sn-glycerol 3-phosphate O-acyltransferase (n-C14:1), EC 2.3.1.51
   Tetradecenoyl-ACP + 1-tetradec-7-enoyl-sn-glycerol 3-phosphate => ACP + 1,2-ditetradec-7-enoyl-sn-glycerol 3-phosphate  (cytosol)
   Genes: CP033092_2_4424 or CP033092_2_689

14. CDP-diacylglycerol synthetase (n-C14:1), EC 2.7.7.41
   CTP + 1,2-ditetradec-7-enoyl-sn-glycerol 3-phosphate => PPi + H+ + CDP-1,2-ditetradec-7-enoylglycerol  (cytosol)
   Genes: CP033092_2_2422 or CP033092_2_3594

15. glycerol-3-phosphate acyltransferase (C16:0), EC 2.3.1.15
   H+ + Glycerol-3-phosphate + Palmitoyl-ACP => ACP + 1-hexadecanoyl-sn-glycerol 3-phosphate  (cytosol)
   Genes: CP033092_2_4241 or CP033092_2_641

16. 1-hexadecanoyl-sn-glycerol 3-phosphate O-acyltransferase (n-C16:0), EC 2.3.1.51
   Palmitoyl-ACP + 1-hexadecanoyl-sn-glycerol 3-phosphate => ACP + 1,2-dihexadecanoyl-sn-glycerol 3-phosphate  (cytosol)
   Genes: CP033092_2_4424 or CP033092_2_689

17. CDP-diacylglycerol synthetase (n-C16:0), EC 2.7.7.41
   CTP + 1,2-dihexadecanoyl-sn-glycerol 3-phosphate => PPi + H+ + CDP-1,2-dihexadecanoylglycerol  (cytosol)
   Genes: CP033092_2_2422 or CP033092_2_3594

18. glycerol-3-phosphate: acyl-coa acyltransferase (16:0), EC 2.3.1.15
   CoA + 1-hexadecanoyl-sn-glycerol 3-phosphate => H+ + Glycerol-3-phosphate + Palmitoyl-CoA  (cytosol)
   Genes: CP033092_2_4241 or CP033092_2_641

19. glycerol-3-phosphate acyltransferase (C16:1), EC 2.3.1.15
   H+ + Glycerol-3-phosphate + Hexadecenoyl-ACP => ACP + 1-hexadec-9-enoyl-sn-glycerol 3-phosphate  (cytosol)
   Genes: CP033092_2_4241 or CP033092_2_641

20. 1-hexadec-7-enoyl-sn-glycerol 3-phosphate O-acyltransferase (n-C16:1), EC 2.3.1.51
   Hexadecenoyl-ACP + 1-hexadec-9-enoyl-sn-glycerol 3-phosphate => ACP + 1,2-dihexadec-9-enoyl-sn-glycerol 3-phosphate  (cytosol)
   Genes: CP033092_2_4424 or CP033092_2_689

21. CDP-diacylglycerol synthetase (n-C16:1), EC 2.7.7.41
   CTP + 1,2-dihexadec-9-enoyl-sn-glycerol 3-phosphate => PPi + H+ + CDP-1,2-dihexadec-9-enoylglycerol  (cytosol)
   Genes: CP033092_2_2422 or CP033092_2_3594

22. glycerol-3-phosphate acyltransferase (C18:0), EC 2.3.1.15
   Glycerol-3-phosphate + Octadecanoyl-ACP => ACP + 1-octadecanoyl-sn-glycerol 3-phosphate  (cytosol)
   Genes: CP033092_2_4241 or CP033092_2_641

23. 1-octadecanoyl-sn-glycerol 3-phosphate O-acyltransferase (n-C18:0), EC 2.3.1.51
   H+ + Octadecanoyl-ACP + 1-octadecanoyl-sn-glycerol 3-phosphate => ACP + 1,2-dioctadecanoyl-sn-glycerol 3-phosphate  (cytosol)
   Genes: CP033092_2_4424 or CP033092_2_689

24. CDP-diacylglycerol synthetase (n-C18:0), EC 2.7.7.41
   CTP + 1,2-dioctadecanoyl-sn-glycerol 3-phosphate => PPi + H+ + CDP-1,2-dioctadecanoylglycerol  (cytosol)
   Genes: CP033092_2_2422 or CP033092_2_3594

25. stearoyl-1-acylglycerol-3-phosphate O-acyltransferase, EC 2.3.1.51
   H+ + strcoa + 1-octadecanoyl-sn-glycerol 3-phosphate => CoA + 1,2-dioctadecanoyl-sn-glycerol 3-phosphate  (cytosol)
   Genes: CP033092_2_4424 or CP033092_2_689

26. glycerol-3-phosphate acyltransferase (C18:1), EC 2.3.1.15
   H+ + Glycerol-3-phosphate + Octadecenoyl-ACP => ACP + 1-octadec-11-enoyl-sn-glycerol 3-phosphate  (cytosol)
   Genes: CP033092_2_4241 or CP033092_2_641

27. 1-octadec-7-enoyl-sn-glycerol 3-phosphate O-acyltransferase (n-C18:1), EC 2.3.1.51
   Octadecenoyl-ACP + 1-octadec-11-enoyl-sn-glycerol 3-phosphate => ACP + 1,2-dioctadec-11-enoyl-sn-glycerol 3-phosphate  (cytosol)
   Genes: CP033092_2_4424 or CP033092_2_689

28. CDP-diacylglycerol synthetase (n-C18:1), EC 2.7.7.41
   CTP + 1,2-dioctadec-11-enoyl-sn-glycerol 3-phosphate => PPi + H+ + CDP-1,2-dioctadec-11-enoylglycerol  (cytosol)
   Genes: CP033092_2_2422 or CP033092_2_3594

29. myristoyl-glycerol-3-phosphate O-acyltransferase, EC 2.3.1.15
   Glycerol-3-phosphate + Myristoyl-CoA => CoA + 1-tetradecanoyl-sn-glycerol 3-phosphate  (cytosol)
   Genes: CP033092_2_4241 or CP033092_2_641

30. acyl-CoA:sn-glycerol-3-phosphate 1-O-acyltransferase, EC 2.3.1.15
   Glycerol-3-phosphate + strcoa => CoA + 1-octadecanoyl-sn-glycerol 3-phosphate  (cytosol)
   Genes: CP033092_2_4241 or CP033092_2_641

31. isoheptadecanoyl-glycerol-3-phosphate O-acyltransferase, EC 2.3.1.15
   Glycerol-3-phosphate + fa11coa => CoA + 1-isoheptadecanoyl-sn-glycerol 3-phosphate  (cytosol)
   Genes: CP033092_2_4241 or CP033092_2_641

32. isoheptadecanoyl-1-acylglycerol-3-phosphate O-acyltransferase, EC 2.3.1.51
   fa11coa + 1-isoheptadecanoyl-sn-glycerol 3-phosphate => H+ + CoA + 1,2-diisoheptadecanoyl-sn-glycerol 3-phosphate  (cytosol)
   Genes: CP033092_2_4424 or CP033092_2_689

33. isoheptadecanoyl-phosphatidate cytidylyltransferase, EC 2.7.7.41
   CTP + 1,2-diisoheptadecanoyl-sn-glycerol 3-phosphate <=> PPi + H+ + CDP-1,2-diisoheptadecanoylglycerol  (cytosol)
   Genes: CP033092_2_2422 or CP033092_2_3594

34. anteisoheptadecanoyl-glycerol-3-phosphate O-acyltransferase, EC 2.3.1.15
   Glycerol-3-phosphate + fa12coa => CoA + 1-anteisoheptadecanoyl-sn-glycerol 3-phosphate  (cytosol)
   Genes: CP033092_2_4241 or CP033092_2_641

35. anteisoheptadecanoyl-1-acylglycerol-3-phosphate O-acyltransferase, EC 2.3.1.51
   fa12coa + 1-anteisoheptadecanoyl-sn-glycerol 3-phosphate => H+ + CoA + 1,2-dianteisoheptadecanoyl-sn-glycerol 3-phosphate  (cytosol)
   Genes: CP033092_2_4424 or CP033092_2_689

36. anteisoheptadecanoyl-phosphatidate cytidylyltransferase, EC 2.7.7.41
   CTP + 1,2-dianteisoheptadecanoyl-sn-glycerol 3-phosphate <=> PPi + H+ + CDP-1,2-dianteisoheptadecanoylglycerol  (cytosol)
   Genes: CP033092_2_2422 or CP033092_2_3594

37. isotetradecanoyl-glycerol-3-phosphate O-acyltransferase, EC 2.3.1.15
   Glycerol-3-phosphate + fa1coa => CoA + 1-isotetradecanoyl-sn-glycerol 3-phosphate  (cytosol)
   Genes: CP033092_2_4241 or CP033092_2_641

38. isotetradecanoyl-1-acylglycerol-3-phosphate O-acyltransferase, EC 2.3.1.51
   fa1coa + 1-isotetradecanoyl-sn-glycerol 3-phosphate => H+ + CoA + 1,2-diisotetradecanoyl-sn-glycerol 3-phosphate  (cytosol)
   Genes: CP033092_2_4424 or CP033092_2_689

39. isotetradecanoyl-phosphatidate cytidylyltransferase, EC 2.7.7.41
   CTP + 1,2-diisotetradecanoyl-sn-glycerol 3-phosphate <=> PPi + H+ + CDP-1,2-diisotetradecanoylglycerol  (cytosol)
   Genes: CP033092_2_2422 or CP033092_2_3594

40. isopentadecanoyl-glycerol-3-phosphate O-acyltransferase, EC 2.3.1.15
   Glycerol-3-phosphate + fa3coa => CoA + 1-isopentadecanoyl-sn-glycerol 3-phosphate  (cytosol)
   Genes: CP033092_2_4241 or CP033092_2_641

41. isopentadecanoyl-1-acylglycerol-3-phosphate O-acyltransferase, EC 2.3.1.51
   fa3coa + 1-isopentadecanoyl-sn-glycerol 3-phosphate => H+ + CoA + 1,2-diisopentadecanoyl-sn-glycerol 3-phosphate  (cytosol)
   Genes: CP033092_2_4424 or CP033092_2_689

42. isopentadecanoyl-phosphatidate cytidylyltransferase, EC 2.7.7.41
   CTP + 1,2-diisopentadecanoyl-sn-glycerol 3-phosphate <=> PPi + H+ + CDP-1,2-diisopentadecanoylglycerol  (cytosol)
   Genes: CP033092_2_2422 or CP033092_2_3594

43. anteisopentadecanoyl-glycerol-3-phosphate O-acyltransferase, EC 2.3.1.15
   Glycerol-3-phosphate + fa4coa => CoA + 1-anteisopentadecanoyl-sn-glycerol 3-phosphate  (cytosol)
   Genes: CP033092_2_4241 or CP033092_2_641

44. anteisopentadecanoyl-1-acylglycerol-3-phosphate O-acyltransferase, EC 2.3.1.51
   fa4coa + 1-anteisopentadecanoyl-sn-glycerol 3-phosphate => H+ + CoA + 1,2-dianteisopentadecanoyl-sn-glycerol 3-phosphate  (cytosol)
   Genes: CP033092_2_4424 or CP033092_2_689

45. anteisopentadecanoyl-phosphatidate cytidylyltransferase, EC 2.7.7.41
   CTP + 1,2-dianteisopentadecanoyl-sn-glycerol 3-phosphate <=> PPi + H+ + CDP-1,2-dianteisopentadecanoylglycerol  (cytosol)
   Genes: CP033092_2_2422 or CP033092_2_3594

46. isohexadecanoyl-glycerol-3-phosphate O-acyltransferase, EC 2.3.1.15
   Glycerol-3-phosphate + fa6coa => CoA + 1-isohexadecanoyl-sn-glycerol 3-phosphate  (cytosol)
   Genes: CP033092_2_4241 or CP033092_2_641

47. isohexadecanoyl-1-acylglycerol-3-phosphate O-acyltransferase, EC 2.3.1.51
   fa6coa + 1-isohexadecanoyl-sn-glycerol 3-phosphate => H+ + CoA + 1,2-diisohexadecanoyl-sn-glycerol 3-phosphate  (cytosol)
   Genes: CP033092_2_4424 or CP033092_2_689

48. isohexadecanoyl-phosphatidate cytidylyltransferase, EC 2.7.7.41
   CTP + 1,2-diisohexadecanoyl-sn-glycerol 3-phosphate <=> PPi + H+ + CDP-1,2-diisohexadecanoylglycerol  (cytosol)
   Genes: CP033092_2_2422 or CP033092_2_3594

49. palmitoyl-1-acylglycerol-3-phosphate O-acyltransferase, EC 2.3.1.51
   Palmitoyl-CoA + 1-hexadecanoyl-sn-glycerol 3-phosphate => CoA + 1,2-dihexadecanoyl-sn-glycerol 3-phosphate  (cytosol)
   Genes: CP033092_2_4424 or CP033092_2_689

50. sn-Glycerol-3-phosphate:NADP+ 2-oxidoreductase, EC 1.1.1.94
   H+ + NADPH + Glycerone-phosphate => NADP + Glycerol-3-phosphate  (cytosol)
   Genes: CP033092_2_96
   KEGG R00844; MetaNetX MNXR99877

51. CDP-2-O-(3'-hydroxy)geranyl-3-O-geranyl-sn-glycerol synthase, EC 2.7.7.41
   CTP + 2-O-(3’-hydroxy)geranyl-3-O-geranyl-sn-glycerol => PPi + CDP-2-O-(3’-hydroxy)geranyl-3-O-geranyl-sn-glycerol  (cytosol)
   Genes: CP033092_2_2422 or CP033092_2_3594

Genes: CP033092_2_96, CP033092_2_2422, CP033092_2_3594, CP033092_2_4424, CP033092_2_689, CP033092_2_4241, CP033092_2_641

Subsystem: CDP-diacylglycerol biosynthesis I